Nucleotide salvage pathway in Streptococcus mutans NLML9
Subsystem of AGORA2 Streptococcus mutans NLML9, a genome-scale metabolic model of Streptococcus mutans NLML9, version 2.01. It holds 4 reactions and 7 genes.

1. Adenine Phosphoribosyltransferase (ADPT), EC 2.4.2.7, 2.4.2.8
   Adenine + 5-Phospho-alpha-D-ribose 1-diphosphate => AMP + Diphosphate  (cytosol)
   Genes: WP_002287804.1 or SMU72_RS01095
   Rhea 16612; KEGG R00190; MetaNetX MNXR95482

2. Guanine Phosphoribosyltransferase (GUAPRT), EC 2.4.2.22, 2.4.2.7, 2.4.2.8
   Guanine + 5-Phospho-alpha-D-ribose 1-diphosphate => GMP + Diphosphate  (cytosol)
   Genes: SMU72_RS02645 or hpt
   Rhea 25427; KEGG R01229; MetaNetX MNXR100409

3. Hypoxanthine Phosphoribosyltransferase (Hypoxanthine) (HXPRT), EC 2.4.2.8
   Hypoxanthine + 5-Phospho-alpha-D-ribose 1-diphosphate => IMP + Diphosphate  (cytosol)
   Genes: hpt or SMU72_RS02645
   Rhea 17976; KEGG R01132; MetaNetX MNXR100752

4. uracil phosphoribosyltransferase (UPPRT), EC 2.4.2.9
   5-Phospho-alpha-D-ribose 1-diphosphate + uracil => Diphosphate + UMP  (cytosol)
   Genes: (upp or SMU72_RS07085 or SMU72_RS08005) and SMU72_RS08005
   KEGG R00966; MetaNetX MNXR105142

Genes: WP_002287804.1, SMU72_RS01095, SMU72_RS02645, hpt, upp, SMU72_RS07085, SMU72_RS08005